Pyrimidine synthesis in Acinetobacter haemolyticus NIPH 261
Subsystem of AGORA 1.03 Acinetobacter haemolyticus NIPH 261, a genome-scale metabolic model of Acinetobacter haemolyticus NIPH 261. It holds 12 reactions and 20 genes.

- 2 ATP + L-glutamine + H2O + Bicarbonate → 2 ADP + Carbamoyl phosphate + L-glutamate(1-) + 2 H+ + phosphate in the cytosol. Carbamoyl-Phosphate Synthase (Glutamine-Hydrolysing) (EC 6.3.5.5), encoded by 1217986.3.peg.1122 or 1217986.3.peg.1123.
- L-aspartate(1-) + Carbamoyl phosphate → N-Carbamoyl-L-aspartate + H+ + phosphate in the cytosol. aspartate carbamoyltransferase (EC 2.1.3.2), encoded by 1217986.3.peg.1588.
- (S)-dihydroorotate + H2O ⇌ N-Carbamoyl-L-aspartate + H+ in the cytosol. Dihydroorotase (EC 3.5.2.3), encoded by 1217986.3.peg.1504 or 1217986.3.peg.1589 or 1217986.3.peg.2503.
- ATP + L-glutamine + H2O + UTP → ADP + CTP + L-glutamate(1-) + 2 H+ + phosphate in the cytosol. CTP Synthase (Glutamine) (EC 6.3.4.2), encoded by 1217986.3.peg.1890.
- (S)-dihydroorotate + Ubiquinone-8 → Orotate + Ubiquinol-8 in the cytosol. dihydoorotic acid dehydrogenase (quinone8), encoded by g.31235.CDS.1600.
- Orotate + 5-Phospho-alpha-D-ribose 1-diphosphate → Orotidine 5-phosphate + Diphosphate in the cytosol. Orotidine-5-phosphate pyrophosphate phosphoribosyltransferase, encoded by 1217986.3.peg.658.
- H+ + Orotidine 5-phosphate → CO2 + UMP in the cytosol. Orotidine-5-Phosphate Decarboxylase (EC 4.1.1.23), encoded by 1217986.3.peg.1824.
- (S)-dihydroorotate + Menaquinone 8 → Menaquinol 8 + Orotate in the cytosol. dihydroorotic acid (menaquinone-8), encoded by g.31235.CDS.1600.
- (S)-dihydroorotate + Fumarate → Orotate + Succinate in the cytosol. Fumarate dependent DHORD (EC 1.3.98.1), encoded by 1217986.3.peg.1732.
- GTP + Thymidine → dTMP + GDP + H+ in the cytosol. thymidine kinase GTPThymidine, no gene assigned.
- ATP + Uridine → ADP + H+ + UMP in the cytosol. Uridine Kinase (ATP:Uridine) (EC 2.7.1.213, 2.7.1.48), no gene assigned.
- alpha-D-Ribose 5-phosphate + uracil ⇌ H2O + Pseudouridine 5-phosphate in the cytosol. yUMP synthetase, encoded by ((g.31235.CDS.320 or g.31235.CDS.2774) and g.31235.CDS.402) or (g.31235.CDS.533 and unknown gene and g.31235.CDS.2405 and g.31235.CDS.2602 and (g.31235.CDS.2285 or g.31235.CDS.3260) and g.31235.CDS.2922).

Genes: 1217986.3.peg.1588, 1217986.3.peg.1122, 1217986.3.peg.1123, 1217986.3.peg.1890, g.31235.CDS.1600, 1217986.3.peg.1732, 1217986.3.peg.1504, 1217986.3.peg.1589, 1217986.3.peg.2503, 1217986.3.peg.1824, 1217986.3.peg.658, g.31235.CDS.320, g.31235.CDS.2774, g.31235.CDS.402, g.31235.CDS.533, g.31235.CDS.2405, g.31235.CDS.2602, g.31235.CDS.2285, g.31235.CDS.3260, g.31235.CDS.2922